One subsystem of Gut microbiome atlas model msp_1789, a genome-scale metabolic model of Alloprevotella tannerae (metagenomic species pangenome msp_1789): 4 reactions.
The model file names no subsystems; reactions are grouped by the subsystem or pathway that their identifiers have in BiGG, VMH, KEGG or MetaCyc, so a group may be only a fragment of its pathway.

1. ATP:riboflavin 5'-phosphotransferase, EC 2.7.1.26
   ATP + Riboflavin -> ADP + FMN  (cytosol)

2. ATP:FMN adenylyltransferase, EC 2.7.7.2
   ATP + FMN -> PPi + FAD  (cytosol)

3. 2,5-Diamino-6-hydroxy-4-(5-phosphoribosylamino)-pyrimidine, EC 3.5.4.26
   H2O + H+ + 2,5-Diamino-6-(5'-phosphoribosylamino)-4-pyrimidineone -> NH3 + 5-Amino-6--5-phosphoribosylaminouracil  (cytosol)

4. 5-amino-6-(5-phosphoribitylamino)uracil:NADP+ 1'-oxidoreductase, EC 1.1.1.193
   NADPH + H+ + 5-Amino-6--5-phosphoribosylaminouracil -> NADP + 5-Amino-6--5-phosphoribitylaminouracil  (cytosol)

Subsystem: Riboflavin metabolism